Folate Metabolism in an organism or community that the file does not name
Subsystem of SRR9205876.asm1 (Gibbons-Lab/2021_microbiome_course_data), a genome-scale metabolic model of an organism or community that the file does not name. It holds 16 reactions and 15 genes.
The model file names no subsystems; reactions are grouped by the subsystem or pathway that their identifiers have in BiGG, VMH, KEGG or MetaCyc, so a group may be only a fragment of its pathway.

1. Alkaline phosphatase  Dihydroneopterin, EC 3.1.3.1
   2-Amino-4-hydroxy-6-(erythro-1,2,3-trihydroxypropyl)dihydropteridine triphosphate + 3 H2O => Dihydroneopterin + 2 H+ + 3 Phosphate  (cytosol)
   Genes: k141_33_4 or k141_41_4
   KEGG R04620; MetaNetX MNXR139295

2. Folate reductase, EC 1.5.1.3
   Folate + Nicotinamide adenine dinucleotide phosphate - reduced + H+ => 7,8-Dihydrofolate + Nicotinamide adenine dinucleotide phosphate  (cytosol)
   Genes: k141_27_133
   Rhea 31103, 31104; KEGG R02236; MetaNetX MNXR97400

3. Formimidoyltransferase cyclodeaminase reversible, EC 4.3.1.4
   5-Formiminotetrahydrofolate + 2 H+ => 5,10-Methenyltetrahydrofolate + Ammonium  (cytosol)
   Genes: k141_37_13
   Rhea 22736, 22737; KEGG R02302; MetaNetX MNXR99667

4. Methenyltetrahydrofolate cyclohydrolase, EC 1.5.1.15, 3.5.4.9
   H2O + 5,10-Methenyltetrahydrofolate <=> 10-Formyltetrahydrofolate + H+  (cytosol)
   Genes: k141_27_13
   Rhea 23700, 23701; KEGG R01655; MetaNetX MNXR101748

5. Methenyltetrahydrofolate cyclohydrolase, EC 1.5.1.15, 3.5.4.9
   H2O + 5,10-Methenyltetrahydrofolate => 10-Formyltetrahydrofolate + H+  (cytosol)
   Genes: k141_27_13
   Rhea 23700, 23701; KEGG R01655; MetaNetX MNXR101748

6. Methylenetetrahydrofolate dehydrogenase (NADP), EC 1.5.1.5
   5,10-Methylenetetrahydrofolate + Nicotinamide adenine dinucleotide phosphate <=> 5,10-Methenyltetrahydrofolate + Nicotinamide adenine dinucleotide phosphate - reduced  (cytosol)
   Genes: k141_27_13
   Rhea 22812, 22813; KEGG R01220; MetaNetX MNXR101749

7. Tetrahydrofolate aminomethyltransferase, EC 2.1.2.10
   H2O + 5,10-Methenyltetrahydrofolate => 5-Formyltetrahydrofolate + H+  (cytosol)
   Genes: k141_37_58
   Rhea 34767, 34768; KEGG R02300; MetaNetX MNXR99614

8. Aminomethyltransferase, EC 2.1.2.10
   5-Formyltetrahydrofolate + H+ => H2O + 5,10-Methenyltetrahydrofolate  (cytosol)
   Genes: k141_27_208
   Rhea 34767, 34768; KEGG R02300; MetaNetX MNXR99614

9. 5-Formyltetrahydrofolate, EC 2.1.2.5
   5-Formyltetrahydrofolate + L-Glutamate => N-Formyl-L-glutamate + 5,6,7,8-Tetrahydrofolate  (cytosol)
   Genes: k141_37_13
   Rhea 23240, 23241; KEGG R03189; MetaNetX MNXR100282

10. Formate-tetrahydrofolate ligase, EC 6.3.4.3
   ATP + Formate + 5,6,7,8-Tetrahydrofolate => 10-Formyltetrahydrofolate + ADP + Phosphate  (cytosol)
   Genes: k141_27_13
   Rhea 20221, 20222; KEGG R00943; MetaNetX MNXR99672

11. Glycine Cleavage System, EC 1.4.4.2, 1.8.1.4, 2.1.2.10
   Glycine + Nicotinamide adenine dinucleotide + 5,6,7,8-Tetrahydrofolate => CO2 + 5,10-Methylenetetrahydrofolate + Nicotinamide adenine dinucleotide - reduced + Ammonium  (cytosol)
   Genes: k141_47_403 or (k141_27_208 and k141_47_342 and k141_53_171) or (k141_27_208 and k141_47_342 and k141_47_403 and k141_53_171)
   Rhea 27758, 27759; KEGG R01221; MetaNetX MNXR100330

12. Methylenetetrahydrofolate dehydrogenase  NAD, EC 1.5.1.15
   5,10-Methylenetetrahydrofolate + Nicotinamide adenine dinucleotide => 5,10-Methenyltetrahydrofolate + Nicotinamide adenine dinucleotide - reduced  (cytosol)
   Genes: k141_27_13
   Rhea 22892, 22893; KEGG R01218; MetaNetX MNXR101750

13. 5 10 methylenetetrahydrofolatereductase  NADPH, EC 1.5.1.20
   2 H+ + 5,10-Methylenetetrahydrofolate + Nicotinamide adenine dinucleotide phosphate - reduced => 5-Methyltetrahydrofolate + Nicotinamide adenine dinucleotide phosphate  (cytosol)
   Genes: k141_47_659 or k141_47_660
   Rhea 19817, 19818; KEGG R01224; MetaNetX MNXR101752

14. Glycolaldehyde dehydrogenase, EC 1.2.1.21
   Glycolaldehyde + H2O + Nicotinamide adenine dinucleotide => Glycolate + 2 H+ + Nicotinamide adenine dinucleotide - reduced  (cytosol)
   Rhea 20001, 20002; KEGG R01333; MetaNetX MNXR100060

15. 2-amino-4-hydroxy-6-hydroxymethyldihydropteridine diphosphokinase
   2 Amino 4 hydroxy 6 hydroxymethyl 7 8 dihydropteridine + ATP => 2 Amino 4 hydroxy 6 hydroxymethyl 7 8 dihydropteridine diphosphate + AMP + H+  (cytosol)
   Genes: k141_34_138 or k141_34_210
   MetaNetX MNXR138523

16. Dihydropteroate synthase, EC 2.5.1.15
   2 Amino 4 hydroxy 6 hydroxymethyl 7 8 dihydropteridine diphosphate + 4-Aminobenzoate => Dihydropteroate + Diphosphate  (cytosol)
   Genes: k141_40_204
   MetaNetX MNXR143108

Genes: k141_33_4, k141_41_4, k141_40_204, k141_27_133, k141_27_208, k141_37_13, k141_27_13, k141_47_403, k141_47_342, k141_53_171, k141_34_138, k141_34_210, k141_47_659, k141_47_660, k141_37_58